One subsystem of GCA_000165735.1 (dienerlab/2026_strain_course), a genome-scale metabolic model of an organism or community that the file does not name: 4 reactions and 1 gene.

- H+ + ATP + Formate -> H2O + CO2 + dATP in the cytosol. Anaerobic Adenosine desoxribonucleotide-triphosphate reductase (EC 1.1.98.6), encoded by GL538187_1_7.
- H+ + Formate + CTP -> H2O + CO2 + dCTP in the cytosol. Anaerobic Cytosine desoxribonucleotide-triphosphate reductase (EC 1.1.98.6), encoded by GL538187_1_7.
- H+ + GTP + Formate -> H2O + CO2 + dGTP in the cytosol. Anaerobic Guanine desoxribonucleotide-triphosphate reductase (EC 1.1.98.6), encoded by GL538187_1_7.
- H+ + UTP + Formate -> H2O + CO2 + dUTP in the cytosol. Anaerobic Uridine desoxribonucleotide-triphosphate reductase (EC 1.1.98.6), encoded by GL538187_1_7.

Subsystem: guanosine deoxyribonucleotides de novo biosynthesis II